One subsystem of Clostridium_sp_M62 (aitorres2/Analysis-of-Metabolic-Interactions-in-a-Synthetic-Consortium-Including-Butyrogenic-Gut-Microbes), a genome-scale metabolic model of an organism or community that the file does not name: 29 reactions and 3 genes.

- CoA + 3-Oxoadipyl-CoA -> Acetyl-CoA + Succinyl-CoA in the cytosol. Succinyl-CoA:acetyl-CoA C-acyltransferase (EC 2.3.1.9, 2.3.1.16), encoded by contig_34_83769_82594. KEGG R00829; MetaNetX MNXR94967.
- Acetyl-CoA + Propionyl-CoA <-> CoA + 2-Methylacetoacetyl-CoA in the cytosol. acetyl-CoA:propanoyl-CoA 2-C-acetyltransferase (EC 2.3.1.9, 2.3.1.16), encoded by contig_34_83769_82594. KEGG R00927; MetaNetX MNXR95195.
- Acetyl-CoA + Butyryl-CoA <-> CoA + 3-Oxohexanoyl-CoA in the cytosol. butanoyl-CoA:acetyl-CoA C-butanoyltransferase (EC 2.3.1.9, 2.3.1.16), encoded by contig_34_83769_82594. KEGG R01177; MetaNetX MNXR95196.
- H+ + NADPH + 3-Oxohexanoyl-CoA <-> NADP + (R)-Hydroxyhexanoyl-CoA in the cytosol. (3R)-3-Hydroxyacyl-CoA:NADP+ oxidoreductase (EC 1.1.1.36), encoded by contig_26_34643_33903.
- Acetyl-CoA + Octanoyl-CoA <-> CoA + 3-Oxodecanoyl-CoA in the cytosol. Octanoyl-CoA:acetyl-CoA C-acyltransferase (EC 2.3.1.9, 2.3.1.16), encoded by contig_34_83769_82594. KEGG R03778; MetaNetX MNXR95198.
- H+ + NADPH + 3-Oxodecanoyl-CoA <-> NADP + (R)-Hydroxydecanoyl-CoA in the cytosol. (3R)-3-Hydroxyacyl-CoA:NADP+ oxidoreductase (EC 1.1.1.36), encoded by contig_26_34643_33903.
- Acetyl-CoA + Myristoyl-CoA <-> CoA + 3-Oxopalmitoyl-CoA in the cytosol. myristoyl-CoA:acetylCoA C-myristoyltransferase (EC 2.3.1.9, 2.3.1.16), encoded by contig_34_83769_82594. KEGG R03991; MetaNetX MNXR95203.
- Acetyl-CoA + Decanoyl-CoA <-> CoA + 3-Oxododecanoyl-CoA in the cytosol. Decanoyl-CoA:acetyl-CoA C-acyltransferase (EC 2.3.1.9, 2.3.1.16), encoded by contig_34_83769_82594. KEGG R04742; MetaNetX MNXR95200.
- H+ + NADPH + 3-Oxododecanoyl-CoA <-> NADP + (R)-3-Hydroxydodecanoyl-CoA in the cytosol. (R)-Hydroxyacyl-CoA:NADP oxidoreductase (EC 1.1.1.36), encoded by contig_26_34643_33903.
- Acetyl-CoA + Hexanoyl-CoA <-> CoA + 3-Oxooctanoyl-CoA in the cytosol. Hexanoyl-CoA:acetyl-CoA C-acyltransferase (EC 2.3.1.9, 2.3.1.16), encoded by contig_34_83769_82594. KEGG R04747; MetaNetX MNXR109092.
- H+ + NADPH + 3-Oxooctanoyl-CoA <-> NADP + (R)-Hydroxyoctanoyl-CoA in the cytosol. (3R)-3-Hydroxyacyl-CoA:NADP+ oxidoreductase (EC 1.1.1.36), encoded by contig_26_34643_33903.
- CoA + Benzoyl acetyl-CoA <-> H+ + Acetyl-CoA + Benzoyl-CoA in the cytosol. rxn03796 (EC 2.3.1.9, 2.3.1.16), encoded by contig_34_83769_82594. KEGG R05506; MetaNetX MNXR109642.
- Acetyl-CoA + Acyl-CoA <-> CoA + 3-Oxoacyl-CoA in the cytosol. Acyl-CoA:acetyl-CoA C-acyltransferase (EC 2.3.1.9, 2.3.1.16), encoded by contig_34_83769_82594. KEGG R00391; MetaNetX MNXR100928.
- NADP + (R)-3-Hydroxyacyl-CoA <-> H+ + NADPH + 3-Oxoacyl-CoA in the cytosol. (3R)-3-Hydroxyacyl-CoA:NADP+ oxidoreductase (EC 1.1.1.36), encoded by contig_26_34643_33903. KEGG R01779; MetaNetX MNXR107165.
- Acetyl-CoA + Lauroyl-CoA <-> CoA + 3-Oxotetradecanoyl-CoA in the cytosol. Lauroyl-CoA:acetyl-CoA C-acyltransferase (EC 2.3.1.9, 2.3.1.16), encoded by contig_34_83769_82594. KEGG R03858; MetaNetX MNXR95201.
- H+ + NADPH + 3-Oxotetradecanoyl-CoA <-> NADP + (R)-3-hydroxytetradecanoyl-coa in the cytosol. (3R)-3-Hydroxyacyl-CoA:NADP+ oxidoreductase (EC 1.1.1.36), encoded by contig_26_34643_33903.
- Acetyl-CoA + OPC6-CoA <-> CoA + 3-Oxo-OPC8-CoA in the cytosol. rxn07681 (EC 2.3.1.9, 2.3.1.16), encoded by contig_34_83769_82594. KEGG R07891; MetaNetX MNXR111474.
- Acetyl-CoA + OPC4-CoA <-> CoA + 3-Oxo-OPC6-CoA in the cytosol. rxn07685 (EC 2.3.1.9, 2.3.1.16), encoded by contig_34_83769_82594. KEGG R07895; MetaNetX MNXR111478.
- Acetyl-CoA + (+)-7-Isojasmonic acid CoA <-> CoA + 3-Oxo-OPC4-CoA in the cytosol. rxn07689 (EC 2.3.1.9, 2.3.1.16), encoded by contig_34_83769_82594. KEGG R07899; MetaNetX MNXR111482.
- Acetyl-CoA + (4Z,7Z,10Z,13Z,16Z,19Z)-Docosahexaenoyl-CoA <-> CoA + (6Z,9Z,12Z,15Z,18Z,21Z)-3-Oxotetracosahexa-6,9,12,15,18,21-enoyl-CoA in the cytosol. rxn07727 (EC 2.3.1.9, 2.3.1.16), encoded by contig_34_83769_82594. KEGG R07937; MetaNetX MNXR111520.
- Acetyl-CoA + (4Z,7Z,10Z,13Z,16Z)-Docosapentaenoyl-CoA <-> CoA + (6Z,9Z,12Z,15Z,18Z)-3-Oxotetracosapenta-6,9,12,15,18-enoyl-CoA in the cytosol. rxn07743 (EC 2.3.1.9, 2.3.1.16), encoded by contig_34_83769_82594. KEGG R07953; MetaNetX MNXR111536.
- CoA + 7-Methyl-3-oxo-6-octenoyl-CoA <-> Acetyl-CoA + 5-Methylhex-4-enoyl-CoA in the cytosol. 7-methyl-3-oxo-6-octenoyl-CoA:acetyl-CoA C-acyltransferase (EC 2.3.1.9, 2.3.1.16), encoded by contig_34_83769_82594. KEGG R08091; MetaNetX MNXR111670.
- CoA + 5-Methyl-3-oxo-4-hexenoyl-CoA <-> H+ + Acetyl-CoA + Dimethylacryloyl-CoA in the cytosol. 3-methylcrotonyl-CoA:acetyl-CoA C-acyltransferase (EC 2.3.1.9, 2.3.1.16), encoded by contig_34_83769_82594. KEGG R08095; MetaNetX MNXR111674.
- ATP + CoA + Butyrate -> PPi + H+ + AMP + Butyryl-CoA in the cytosol. Butanoate:CoA ligase (AMP-forming) (EC 6.2.1.3), no gene assigned. KEGG R01176; MetaNetX MNXR106852.
- CoA + 3alpha,7alpha-Dihydroxy-5beta-24-oxocholestanoyl-CoA -> Propionyl-CoA + Chenodeoxyglycocholoyl-CoA in the cytosol. acetyl-CoA C-acyltransferase, putative / 3-ketoacyl-CoA thiolase, putative (EC 2.3.1.9, 2.3.1.16), encoded by contig_34_83769_82594.
- CoA + 3-Oxostearoyl-CoA -> H+ + Acetyl-CoA + Palmitoyl-CoA in the cytosol. 3-ketoacyl-CoA thiolase (EC 2.3.1.9, 2.3.1.16), encoded by contig_34_83769_82594.
- NAD + M_3_Hydroxybutyryl_CoA <-> 2 H+ + NADH + Acetoacetyl-CoA in the cytosol. 3_Hydroxybutyryl_CoA_reductase (EC 1.1.1.36), encoded by contig_26_34643_33903.
- H+ + NADPH + Acetoacetyl-CoA -> NADP + (R)-3-Hydroxybutanoyl-CoA in the cytosol. (R)-3-Hydroxybutanoyl-CoA:NADP+ oxidoreductase (EC 1.1.1.36), encoded by contig_26_34643_33903. KEGG R01977; MetaNetX MNXR107256.
- 2 H+ + NADPH + Acetoacetyl-CoA -> NADP + 3-Hydroxybutanoyl-CoA in the cytosol. (S)-3-Hydroxybutanoyl-CoA:NADP+ oxidoreductase (EC 1.1.1.157), encoded by contig_26_34643_33903 or contig_34_81391_80561. KEGG R05576; MetaNetX MNXR109694.

Subsystem: 4-oxopentanoate degradation